Cardiolipin Biosynthesis CL(a-13:0/i-19:0/a-21:0/i-18:0) (SMP0047597, PW048503)

Organism: Homo sapiens
Category: Disease

Summary:
Cardiolipin (CL) is an important component of the inner mitochondrial membrane where it constitutes about 20% of the total lipid composition. It is essential for the optimal function of numerous enzymes that are involved in mitochondrial energy metabolism. (Wikipedia) Cardiolipin biosynthesis occurs mainly in the mitochondria, but there also exists an alternative synthesis route for CDP-diacylglycerol that takes place in the endoplasmic reticulum. This second route may supplement this pathway. All membrane-localized enzymes are coloured dark green in the image. First, dihydroxyacetone phosphate (or glycerone phosphate) from glycolysis is used by the cytosolic enzyme glycerol-3-phosphate dehydrogenase [NAD(+)] to synthesize sn-glycerol 3-phosphate. Second, the mitochondrial outer membrane enzyme glycerol-3-phosphate acyltransferase esterifies an acyl-group to the sn-1 position of sn-glycerol 3-phosphate to form 1-acyl-sn-glycerol 3-phosphate (lysophosphatidic acid or LPA). Third, the enzyme 1-acyl-sn-glycerol-3-phosphate acyltransferase converts LPA into phosphatidic acid (PA or 1,2-diacyl-sn-glycerol 3-phosphate) by esterifying an acyl-group to the sn-2 position of the glycerol backbone. PA is then transferred to the inner mitochondrial membrane to continue cardiolipin synthesis. Fourth, magnesium-dependent phosphatidate cytidylyltransferase catalyzes the conversion of PA into CDP-diacylglycerol. Fifth, CDP-diacylglycerol--glycerol-3-phosphate 3-phosphatidyltransferase synthesizes phosphatidylglycerophosphate (PGP). Sixth, phosphatidylglycerophosphatase and protein-tyrosine phosphatase dephosphorylates PGP to form phosphatidylglycerol (PG). Last, cardiolipin synthase catalyzes the synthesis of cardiolipin by transferring a phosphatidyl group from a second CDP-diacylglycerol to PG. It requires a divalent metal cation cofactor. Newly synthesized cardiolipins undergo remodeling, a process carried out by the enzyme tafazzin. A mutated tafazzin gene disrupts this post-synthetic remodeling and causes Barth syndrome (BTHS), an X-linked human disease (PMID: 16973164). BTHS patients seem to lack acyl specificity and consequently, many potential cardiolipin species can exist (PMID: 16226238).

Steps:
1. NADH + Dihydroxyacetone phosphate + Hydrogen Ion => NAD + Glycerol 3-phosphate; catalyst: Glycerol-3-phosphate dehydrogenase [NAD(+)], cytoplasmic (GPD1)
2. Anteisotridecanoyl-CoA + Glycerol 3-phosphate => Coenzyme A + LPA(a-13:0/0:0); catalyst: Glycerol-3-phosphate acyltransferase 1, mitochondrial (GPAM)
3. LPA(a-13:0/0:0) + Isononadecanoyl-CoA => Coenzyme A + PA(a-13:0/i-19:0); catalyst: 1-acyl-sn-glycerol-3-phosphate acyltransferase epsilon (AGPAT5)
4. Cytidine triphosphate + PA(a-13:0/i-19:0) => CDP-DG(a-13:0/i-19:0) + Pyrophosphate; catalyst: Phosphatidate cytidylyltransferase 2 (CDS2); EC 2.7.7.41
5. CDP-DG(a-13:0/i-19:0) + Glycerol 3-phosphate => Cytidine monophosphate + PGP(a-13:0/i-19:0); catalyst: CDP-diacylglycerol--glycerol-3-phosphate 3-phosphatidyltransferase, mitochondrial (PGS1); EC 2.7.8.5
6. Water + PGP(a-13:0/i-19:0) => PG(a-13:0/i-19:0) + Phosphate; catalyst: Phosphatidylglycerophosphatase and protein-tyrosine phosphatase 1 (PTPMT1)
7. PG(a-13:0/i-19:0) + CDP-DG(a-21:0/i-18:0) => Cytidine monophosphate + CL(a-13:0/i-19:0/a-21:0/i-18:0); catalyst: Cardiolipin synthase (CRLS1)

Linked pathways:
Glycolysis via Dihydroxyacetone phosphate

Proteins:
Phosphatidate cytidylyltransferase 2 (CDS2, O95674); Cardiolipin synthase (CRLS1, Q9UJA2); CDP-diacylglycerol--glycerol-3-phosphate 3-phosphatidyltransferase, mitochondrial (PGS1, Q32NB8); Glycerol-3-phosphate acyltransferase 1, mitochondrial (GPAM, Q9HCL2); Glycerol-3-phosphate dehydrogenase [NAD(+)], cytoplasmic (GPD1, P21695); Phosphatidylglycerophosphatase and protein-tyrosine phosphatase 1 (PTPMT1, Q8WUK0); 1-acyl-sn-glycerol-3-phosphate acyltransferase epsilon (AGPAT5, Q9NUQ2)

Metabolites:
Anteisotridecanoyl-CoA; CDP-DG(a-13:0/i-19:0); CDP-DG(a-21:0/i-18:0); CL(a-13:0/i-19:0/a-21:0/i-18:0); Coenzyme A; Cytidine monophosphate; Cytidine triphosphate; Dihydroxyacetone phosphate; Glycerol 3-phosphate; Hydrogen Ion; Isononadecanoyl-CoA; LPA(a-13:0/0:0); NAD; NADH; PA(a-13:0/i-19:0); PG(a-13:0/i-19:0); PGP(a-13:0/i-19:0); Phosphate; Pyrophosphate; Water

References:
PMID 16678169, PMID 21173190, PMID 22409430, PMID 18238778, PMID 16460752, PMID 24549054, PMID 7772607, PMID 14702039, PMID 17974005